Fructose and mannose metabolism in Helicobacter pylori Hp P 2b
Subsystem of AGORA2 Helicobacter pylori Hp P 2b, a genome-scale metabolic model of Helicobacter pylori Hp P 2b, version 2.01. It holds 8 reactions and 10 genes.
Reactions are grouped by the subsystem they have in other AGORA2 strains.

1. D-Fructose 1-Phosphate D-Glyceraldehyde-3-Phosphate-Lyase, EC 4.1.2.13
   D-Fructose 1-phosphate <=> Dihydroxyacetone phosphate + D-Glyceraldehyde  (cytoplasm)
   Genes: AYS08_RS01265

2. Mannose-1-Phosphate Guanylyltransferase (GDP), EC 2.7.7.22
   GDP + proton + D-Mannose 1-phosphate => GDP-alpha-D-mannose(2-) + hydrogenphosphate  (cytoplasm)
   Genes: AYS08_RS00600 or AYS08_RS00600

3. GDP-D-Mannose Dehydratase, EC 4.2.1.47
   GDP-alpha-D-mannose(2-) => GDP-4-dehydro-6-deoxy-alpha-D-mannose(2-) + Water  (cytoplasm)
   Genes: WP_000659875.1 or AYS08_RS00605

4. GDP-L-Fucose Synthase, EC 1.1.1.271
   GDP-4-dehydro-6-deoxy-alpha-D-mannose(2-) + proton + Nicotinamide adenine dinucleotide phosphate - reduced => GDP-L-fucose(2-) + Nicotinamide adenine dinucleotide phosphate  (cytoplasm)
   Genes: AYS08_RS00610

5. Phosphomannomutase, EC 5.4.2.8
   D-Mannose 1-phosphate <=> D-Mannose 6-phosphate  (cytoplasm)
   Genes: AYS08_RS06885

6. Mannose-6-Phosphate Isomerase, EC 5.3.1.8
   D-Mannose 6-phosphate <=> D-Fructose 6-phosphate  (cytoplasm)
   Genes: AYS08_RS00600

7. salicylaldehyde:NAD+ oxidoreductase
   Water + Nicotinamide adenine dinucleotide + Salicylaldehyde <=> 2 proton + Nicotinamide adenine dinucleotide - reduced + Salicylic acid, o-Hydroxybenzoic acid  (cytoplasm)
   Genes: WP_000860934.1 or AYS08_RS06425

8. xylose isomerase, EC 5.3.1.5
   D-glucose <=> D-Fructose  (cytoplasm)
   Genes: WP_000957623.1 or AYS08_RS06305